One subsystem of 1208 (emmaatlls/git_repository_emma), a genome-scale metabolic model of an organism or community that the file does not name: 6 reactions and 8 genes.
The model file names no subsystems; reactions are grouped by the subsystem or pathway that their identifiers have in BiGG, VMH, KEGG or MetaCyc, so a group may be only a fragment of its pathway.

reaction | equation | compartment | EC | gene rule | PMID
Isocitrate lyase | Isocitrate => Glyoxylate + Succinate | cytosol | 4.1.3.1 | GJPKOK_03549 | -
Malate synthase | Acetyl-CoA + Glyoxylate + H2O => CoA + H+ + L-Malate | cytosol | 2.3.3.9 | GJPKOK_00749 or GJPKOK_00982 or GJPKOK_03551 | -
Malic enzyme (NAD) | L-Malate + NAD+ => CO2 + NADH + Pyruvate | cytosol | 1.1.1.38, 1.1.1.39 | GJPKOK_00280 | -
Malic enzyme (NADP) | L-Malate + NADP+ => CO2 + NADPH + Pyruvate | cytosol | 1.1.1.40 | GJPKOK_00280 or GJPKOK_00750 | -
Inorganic diphosphatase | H2O + Diphosphate => H+ + 2 Phosphate | cytosol | 3.6.1.1 | GJPKOK_03916 | -
Phosphoenolpyruvate carboxylase | CO2 + H2O + Phosphoenolpyruvate => H+ + Oxaloacetate + Phosphate | cytosol | 4.1.1.31 | GJPKOK_03532 | -

Subsystem: Anaplerotic Reactions